Aminoacyl-tRNA biosynthesis - Rhodococcus sp. DK176
KEGG pathway rhde00970
Organism: Rhodococcus sp. DK176
Projected from a reference pathway through KEGG orthologs, so not all of it need apply to this organism.
Only part of this genome's gene assignments is listed here.
Class: Genetic Information Processing > Translation

## Reactions
L-Tyrosine => L-Tyrosyl-tRNA(Tyr). ATP + L-Tyrosine + tRNA(Tyr) <=> AMP + Diphosphate + L-Tyrosyl-tRNA(Tyr) (R02918, EC 6.1.1.1). Catalysed by tyrosyl-tRNA synthetase: tyrS (PSR88_04785).
L-Asparaginyl-tRNA(Asn) => L-Aspartyl-tRNA(Asn). L-Asparaginyl-tRNA(Asn) + L-Glutamate + Orthophosphate + ADP <=> L-Aspartyl-tRNA(Asn) + L-Glutamine + ATP + H2O (R04212, EC 6.3.5.6). Catalysed by aspartyl-tRNA(Asn)/glutamyl-tRNA(Gln) amidotransferase subunit B: gatB (PSR88_32965).
Glutaminyl-tRNA => L-Glutamyl-tRNA(Gln). Glutaminyl-tRNA + L-Glutamate + Orthophosphate + ADP <=> L-Glutamyl-tRNA(Gln) + L-Glutamine + ATP + H2O (R03905, EC 6.3.5.7). Catalysed by aspartyl-tRNA(Asn)/glutamyl-tRNA(Gln) amidotransferase subunit B: gatB.
L-Lysine => L-Lysyl-tRNA. ATP + L-Lysine + tRNA(Lys) <=> AMP + Diphosphate + L-Lysyl-tRNA (R03658, EC 6.1.1.6). Catalysed by lysyl-tRNA synthetase, class II: lysX (PSR88_18900), lysS (PSR88_22435).
L-Serine => L-Seryl-tRNA(Ser). ATP + L-Serine + tRNA(Ser) <=> AMP + Diphosphate + L-Seryl-tRNA(Ser) (R03662, EC 6.1.1.11). Catalysed by seryl-tRNA synthetase: serS (PSR88_20540).
L-Tryptophan => L-Tryptophanyl-tRNA(Trp). ATP + L-Tryptophan + tRNA(Trp) <=> AMP + Diphosphate + L-Tryptophanyl-tRNA(Trp) (R03664, EC 6.1.1.2). Catalysed by tryptophanyl-tRNA synthetase: trpS (PSR88_31740).
L-Glutamate => L-Glutamyl-tRNA(Glu). tRNA(Glu) + L-Glutamate + ATP <=> L-Glutamyl-tRNA(Glu) + Diphosphate + AMP (R05578, EC 6.1.1.17). Catalysed by glutamyl-tRNA synthetase: gluQRS (PSR88_21220), gltX (PSR88_33030).
L-Serine => L-Seryl-tRNA(Sec). ATP + L-Serine + tRNA(Sec) <=> AMP + Diphosphate + L-Seryl-tRNA(Sec) (R08218, EC 6.1.1.11). Catalysed by seryl-tRNA synthetase: serS.
